# Cardiolipin Biosynthesis CL(i-15:0/22:0/i-22:0/23:0) (SMP0253418)

Organism: Homo sapiens
Category: Metabolite Pathway / Metabolic

## Description
Cardiolipin (CL) is an important component of the inner mitochondrial membrane where it constitutes about 20% of the total lipid composition. It is essential for the optimal function of numerous enzymes that are involved in mitochondrial energy metabolism (Wikipedia). Cardiolipin biosynthesis occurs mainly in the mitochondria, but there also exists an alternative synthesis route for CDP-diacylglycerol that takes place in the endoplasmic reticulum. This second route may supplement this pathway. All membrane-localized enzymes are coloured dark green in the image. First, dihydroxyacetone phosphate (or glycerone phosphate) from glycolysis is used by the cytosolic enzyme glycerol-3-phosphate dehydrogenase [NAD(+)] to synthesize sn-glycerol 3-phosphate. Second, the mitochondrial outer membrane enzyme glycerol-3-phosphate acyltransferase esterifies an acyl-group to the sn-1 position of sn-glycerol 3-phosphate to form 1-acyl-sn-glycerol 3-phosphate (lysophosphatidic acid or LPA). Third, the enzyme 1-acyl-sn-glycerol-3-phosphate acyltransferase converts LPA into phosphatidic acid (PA or 1,2-diacyl-sn-glycerol 3-phosphate) by esterifying an acyl-group to the sn-2 position of the glycerol backbone. PA is then transferred to the inner mitochondrial membrane to continue cardiolipin synthesis. Fourth, magnesium-dependent phosphatidate cytidylyltransferase catalyzes the conversion of PA into CDP-diacylglycerol. Fifth, CDP-diacylglycerol--glycerol-3-phosphate 3-phosphatidyltransferase synthesizes phosphatidylglycerophosphate (PGP). Sixth, phosphatidylglycerophosphatase and protein-tyrosine phosphatase dephosphorylates PGP to form phosphatidylglycerol (PG). Last, cardiolipin synthase catalyzes the synthesis of cardiolipin by transferring a phosphatidyl group from a second CDP-diacylglycerol to PG. It requires a divalent metal cation cofactor.

## Reactions among these elements
1. Dihydroxyacetone phosphate + NADH => Glycerol 3-phosphate + NAD; enzyme: Glycerol-3-phosphate dehydrogenase [NAD(+)], cytoplasmic (GPD1)
2. Isopentadecanoyl-CoA + Glycerol 3-phosphate => Coenzyme A + LysoPA(i-15:0/0:0); enzyme: Glycerol-3-phosphate acyltransferase

## Proteins
Glycerol-3-phosphate dehydrogenase [NAD(+)], cytoplasmic (GPD1, P21695); 1-Acyl-sn-glycerol-3-phosphate acyltransferase epsilon (AGPAT5, Q9NUQ2); Phosphatidate cytidylyltransferase 2 (CDS2, O95674); CDP-diacylglycerol--glycerol-3-phosphate 3-phosphatidyltransferase, mitochondrial (PGS1, Q32NB8); Phosphatidylglycerophosphatase and protein-tyrosine phosphatase 1 (PTPMT1, Q8WUK0); Cardiolipin synthase (CRLS1, Q9UJA2); Glycerol-3-phosphate acyltransferase

## Genes in the diagram
GPAM

## Metabolites
Coenzyme A; Cytidine monophosphate; Cytidine triphosphate; Dihydroxyacetone phosphate; Docosanoyl-CoA; Glycerol 3-phosphate; Hydrogen Ion; Isopentadecanoyl-CoA; LysoPA(i-15:0/0:0); NAD; NADH; PG(16:0/16:0); Phosphate; Pyrophosphate; Water

## References
PMID 16678169, PMID 21173190, PMID 22409430, PMID 16460752, PMID 24549054, PMID 7772607, PMID 14702039, PMID 17974005